One subsystem of AGORA2 Ruminococcus nov ERR2230055, a genome-scale metabolic model of Ruminococcus nov ERR2230055, version 2.01: 13 reactions.

1. Chorismate pyruvate lyase, EC 4.1.3.40
   chorismate → 4-hydroxybenzoate + Pyruvate  (cytosol)

2. Hydroxybenzoate octaprenyltransferase, EC 2.5.1.39
   4-hydroxybenzoate + all-trans-Octaprenyl diphosphate → 3-Octaprenyl-4-hydroxybenzoate + Diphosphate  (cytosol)

3. Octaprenyl-hydroxybenzoate decarboxylase, EC 4.1.1.-
   3-Octaprenyl-4-hydroxybenzoate + proton → 2-Octaprenylphenol + Carbon dioxide  (cytosol)

4. 2-Octaprenylphenol hydroxylase (anaerobic)
   2-Octaprenylphenol + 2 ATP + 3 Water + Nicotinamide adenine dinucleotide → 2-Octaprenyl-6-hydroxyphenol + 2 ADP + 3 proton + Nicotinamide adenine dinucleotide - reduced + 2 hydrogenphosphate  (cytosol)

5. 2-octaprenyl-6-hydroxyphenol methylase, EC 2.1.1.222, 2.1.1.64
   2-Octaprenyl-6-hydroxyphenol + S-Adenosyl-L-methionine → 2-Octaprenyl-6-methoxyphenol + S-Adenosyl-L-homocysteine + proton  (cytosol)

6. 2-octaprenyl-6-methoxyphenol hydroxylase (anaerobic), EC 1.14.13.-
   2-Octaprenyl-6-methoxyphenol + 2 ATP + 3 Water + Nicotinamide adenine dinucleotide → 2-Octaprenyl-6-methoxy-1,4-benzoquinol + 2 ADP + 3 proton + Nicotinamide adenine dinucleotide - reduced + 2 hydrogenphosphate  (cytosol)

7. 2-Octaprenyl-6-methoxy-benzoquinol methylase, EC 2.1.1.201
   2-Octaprenyl-6-methoxy-1,4-benzoquinol + S-Adenosyl-L-methionine → 2-Octaprenyl-3-methyl-6-methoxy- 1,4-benzoquinol + S-Adenosyl-L-homocysteine + proton  (cytosol)

8. 2-Octaprenyl-3-methyl-6-methoxy-1,4-benzoquinol hydroxylase (anaerobic), EC 1.14.13.-
   2-Octaprenyl-3-methyl-6-methoxy- 1,4-benzoquinol + 2 ATP + 3 Water + Nicotinamide adenine dinucleotide → 2-Octaprenyl-3-methyl-5-hydroxy-6-methoxy-1,4-benzoquinol + 2 ADP + 3 proton + Nicotinamide adenine dinucleotide - reduced + 2 hydrogenphosphate  (cytosol)

9. 3-Dimethylubiquinonol 3-methyltransferase, EC 2.1.1.64
   2-Octaprenyl-3-methyl-5-hydroxy-6-methoxy-1,4-benzoquinol + S-Adenosyl-L-methionine → S-Adenosyl-L-homocysteine + proton + Ubiquinol-8  (cytosol)

10. S-adenosylmethione:2-demthylmenaquinone methyltransferase (menaquinone 7), reversed, EC 2.1.1.163
   S-Adenosyl-L-homocysteine + proton + Menaquinone 7 → 2-Demethylmenaquinone 7 + S-Adenosyl-L-methionine  (cytosol)

11. 1,4-dihydroxy-2-naphthoate polyprenyltransferase, EC 2.5.1.74
   2-Demethylmenaquinone 7 + Carbon dioxide + Nicotinamide adenine dinucleotide - reduced + Diphosphate → 1,4-Dihydroxy-2-naphthoate + all-trans-Heptaprenyl diphosphate + Nicotinamide adenine dinucleotide  (cytosol)

12. 1,4-dihydroxy-2-naphthoate octaprenyltransferase, EC 2.5.1.74
   1,4-Dihydroxy-2-naphthoate + proton + all-trans-Octaprenyl diphosphate → 2-Demethylmenaquinol 8 + Carbon dioxide + Diphosphate  (cytosol)

13. S-adenosylmethione:2-demthylmenaquinole methyltransferase (menaquinone 8), EC 2.1.1.163
   2-Demethylmenaquinol 8 + S-Adenosyl-L-methionine → S-Adenosyl-L-homocysteine + proton + Menaquinol 8  (cytosol)

Subsystem: Ubiquinone and other terpenoid-quinone biosynthesis